One subsystem of AGORA2 Escherichia coli KTE69, a genome-scale metabolic model of Escherichia coli KTE69, version 2.01: 9 reactions and 9 genes.

1. Ferrochelatase, Cytosol
   Fe2+ + Protoporphyrin => 2 H+ + Protoheme  (cytosol)
   Genes: A1UA_RS21040

2. Heme O synthase, EC 2.5.1.-
   Farnesyl diphosphate + H2O + Protoheme => Heme O + Diphosphate  (cytosol)
   Genes: A1UA_RS21270

3. glutamate-1-semialdehyde aminotransferase, EC 5.4.3.8
   L-Glutamate 1-semialdehyde <=> 5-Amino-4-oxopentanoate  (cytosol)
   Genes: A1UA_RS23240

4. Porphobilinogen Synthase, EC 4.2.1.24
   2 5-Amino-4-oxopentanoate => 2 H2O + H+ + Porphobilinogen  (cytosol)
   Genes: A1UA_RS21570

5. Hydroxymethylbilane Synthase, EC 2.5.1.61, 4.3.1.8
   H2O + 4 Porphobilinogen => Hydroxymethylbilane + 4 Ammonium  (cytosol)
   Genes: A1UA_RS03625

6. Uroporphyrinogen-Iii Synthase, EC 4.2.1.75
   Hydroxymethylbilane => H2O + Uroporphyrinogen III  (cytosol)
   Genes: A1UA_RS03620 or WP_000026058.1

7. Uroporphyrinogen Decarboxylase (Uroporphyrinogen Iii), EC 4.1.1.37
   4 H+ + Uroporphyrinogen III => 4 CO2 + Coproporphyrinogen III  (cytosol)
   Genes: A1UA_RS02070

8. Coproporphyrinogen Oxidase (O2 Required), EC 1.3.3.3
   Coproporphyrinogen III + 2 H+ + O2 => 2 CO2 + 2 H2O + Protoporphyrinogen IX  (cytosol)
   Genes: A1UA_RS10375

9. uroporphyrinogen decarboxylase (uroporphyrinogen I), EC 4.1.1.37
   UroporphyrinogenI + 4 H+ => 4 CO2 + Coproporphyrinogen I  (cytosol)
   Genes: A1UA_RS02070

Subsystem: Heme synthesis